One subsystem of Path2Models BMID000000141616, a genome-scale metabolic model of Flavobacterium psychrophilum (strain JIP02/86 / ATCC 49511): 1 reaction and 4 genes.
The model assigns no subsystems; reactions are grouped by the KEGG pathway of their KEGG reaction, so a group may be only a fragment of its pathway. Arrows are two-way because the pipeline did not curate directions.

1. Acetyl-CoA:carbon-dioxide ligase (ADP-forming), EC 6.4.1.2
   H(+) + malonyl-CoA(5-) + ADP + phosphate <=> acetyl-CoA(4-) + ATP + bicarbonate  (intracellular)
   Genes: FP0322 or FP0613 or FP2377 or FP2378

Subsystem: Tetracycline biosynthesis